One subsystem of AGORA 1.03 Enterobacter aerogenes KCTC 2190, a genome-scale metabolic model of Enterobacter aerogenes KCTC 2190: 30 reactions and 48 genes.

1. aldehyde dehydrogenase (aminoacetaldehyde, nad[c])
   Aminoacetaldehyde + H2O + NAD+ ⇌ Glycine + 2 H+ + NADH  (cytosol)
   Genes: g.55.peg.4000 or g.55.peg.4622 or g.55.peg.2662 or g.55.peg.1782 or g.55.peg.4367 or g.55.peg.1647

2. 2-Oxogluterate synthase
   CO2 + NADH + Succinyl-CoA → 2-Oxoglutarate + CoA + NAD+  (cytosol)
   Genes: 1028307.3.peg.2832 or 1028307.3.peg.2833

3. alcohol dehydrogenase (glycerol), EC 1.1.1.21, 1.1.1.72
   D-Glyceraldehyde + H+ + NADH ⇌ Glycerol + NAD+  (cytosol)
   Genes: g.55.peg.3237 or g.55.peg.34 or g.55.peg.1299 or g.55.peg.2537 or g.55.peg.345 or g.55.peg.3247 or g.55.peg.4844

4. Dihydroxyacetone phosphotransferase, EC 2.7.1.121
   glycerone + Phosphoenolpyruvate → Dihydroxyacetone phosphate + pyruvate  (cytosol)
   Genes: g.55.peg.4225 or g.55.peg.4225 or g.55.peg.4225 or g.55.peg.4191 or g.55.peg.4225 or g.55.peg.4457

5. Methylglyoxal Synthase, EC 4.2.3.3
   Dihydroxyacetone phosphate → methylglyoxal + phosphate  (cytosol)
   Genes: g.55.peg.2836

6. Lactoylglutathione Lyase, EC 4.4.1.5
   Reduced glutathione + methylglyoxal → (R)-S-lactoylglutathionate(1-)  (cytosol)
   Genes: g.55.peg.2651

7. Hydroxyacylglutathione Hydrolase, EC 3.1.2.6
   H2O + (R)-S-lactoylglutathionate(1-) → Reduced glutathione + H+ + (R)-lactate  (cytosol)
   Genes: g.55.peg.1700

8. D-Lactate dehydrogenase irreversible
   2 Ferricytochrome c + (R)-lactate → 2 Ferrocytochrome C + 2 H+ + pyruvate  (cytosol)
   Genes: g.55.peg.3261 or g.55.peg.4514

9. D-Lactate Dehydrogenase, EC 1.1.1.28
   (R)-lactate + NAD+ ⇌ H+ + NADH + pyruvate  (cytosol)
   Genes: (g.55.peg.4514 or g.55.peg.3261) or (g.55.peg.3261 or g.55.peg.4514)

10. pyruvaldehyde NAD oxidoreductase
   H2O + methylglyoxal + NAD+ ⇌ 2 H+ + NADH + pyruvate  (cytosol)
   Genes: g.55.peg.1169

11. pyruvate formate lyase, EC 2.3.1.54
   CoA + pyruvate → Acetyl-CoA + Formate  (cytosol)
   Genes: (g.55.peg.2463 or g.55.peg.2699 or g.55.peg.488 or g.55.peg.1357 or g.55.peg.3165) or (g.55.peg.1156 or g.55.peg.2539 or g.55.peg.2667)

12. acetaldehyde dehydrogenase (acetylating), EC 1.2.1.10
   acetaldehyde + CoA + NAD+ ⇌ Acetyl-CoA + H+ + NADH  (cytosol)
   Genes: g.55.peg.2537 or g.55.peg.1567

13. Acetyl-CoA:carbon-dioxide ligase (ADP-forming)
   Acetyl-CoA + Carboxybiotin-carboxyl-carrier protein → Holocarboxylase (biotin covalent bound to Lys residue of apoC) + Malonyl-CoA  (cytosol)
   Genes: g.55.peg.1932 and g.55.peg.4842

14. Pyruvate-flavodoxin oxidoreductase (EC 1.2.7.-)
   Acetyl-CoA + CO2 + Reduced ferredoxin ⇌ CoA + Oxidized ferredoxin + H+ + pyruvate  (cytosol)
   Genes: g.55.peg.3647

15. pyruvate oxidase
   H2O + pyruvate + Ubiquinone-8 → acetate + CO2 + Ubiquinol-8  (cytosol)
   Genes: g.55.peg.2556

16. acetate kinase, EC 2.7.2.1, 2.7.2.15
   acetate + ATP ⇌ Acetyl phosphate + ADP  (cytosol)
   Genes: (g.55.peg.4340 or g.55.peg.3021) or g.55.peg.3021

17. acylphosphatase (2), EC 3.6.1.7
   Acetyl phosphate + H2O → acetate + H+ + phosphate  (cytosol)
   Genes: g.55.peg.2137

18. Pyrophosphate:acetate phosphotransferase
   acetate + Diphosphate → Acetyl phosphate + phosphate  (cytosol)
   Genes: g.55.peg.1699

19. phosphotransacetylase, EC 2.3.1.8
   Acetyl-CoA + phosphate ⇌ Acetyl phosphate + CoA  (cytosol)
   Genes: g.55.peg.4675

20. pyruvate decarboxylase, EC 4.1.1.1
   H+ + pyruvate → acetaldehyde + CO2  (cytosol)
   Genes: g.55.peg.4038 or g.55.peg.4038

21. Formate-hydrogen lyase
   Formate + H+ → CO2 + Hydrogen  (cytosol)

22. D-lactate dehydrogenase
   (R)-lactate + Ubiquinone-8 → pyruvate + Ubiquinol-8  (cytosol)
   Genes: g.55.peg.4514 or g.55.peg.3261

23. Lactaldehyde Dehydrogenase, EC 1.2.1.22
   H2O + (S)-lactaldehyde + NAD+ → 2 H+ + (S)-lactate + NADH  (cytosol)
   Genes: g.55.peg.316

24. S lactate acetaldehyde lyase formate forming, irreversible
   (S)-lactate → acetaldehyde + Formate  (cytosol)
   Genes: g.55.peg.1574

25. L-Lactate dehydrogenase, irreversible
   2 Ferricytochrome c + (S)-lactate → 2 Ferrocytochrome C + 2 H+ + pyruvate  (cytosol)
   Genes: g.55.peg.195

26. L-Lactate dehydrogenase (ubiquinone), EC 1.1.2.3
   (S)-lactate + Ubiquinone-8 → pyruvate + Ubiquinol-8  (cytosol)
   Genes: g.55.peg.195

27. L-Lactate dehydrogenase (menaquinone), EC 1.1.2.3
   (S)-lactate + Menaquinone 8 → Menaquinol 8 + pyruvate  (cytosol)
   Genes: g.55.peg.195

28. Lactaldehyde Dehydrogenase, EC 1.2.1.23, 1.2.1.3
   H2O + (R)-lactaldehyde + NAD+ → 2 H+ + (R)-lactate + NADH  (cytosol)
   Genes: g.55.peg.1169

29. Malic Enzyme (NADP), EC 1.1.1.40
   (S)-malate(2-) + NADP+ → CO2 + NADPH + pyruvate  (cytosol)
   Genes: g.55.peg.4573

30. phosphoenolpyruvate carboxylase, EC 4.1.1.31
   CO2 + H2O + Phosphoenolpyruvate → H+ + Oxaloacetate + phosphate  (cytosol)
   Genes: g.55.peg.54

Genes: g.55.peg.4000, g.55.peg.4622, g.55.peg.2662, g.55.peg.1782, g.55.peg.4367, g.55.peg.1647, g.55.peg.2537, g.55.peg.1567, g.55.peg.1932, g.55.peg.4842, g.55.peg.4340, g.55.peg.3021, g.55.peg.2137, 1028307.3.peg.2832, 1028307.3.peg.2833, g.55.peg.3237, g.55.peg.34, g.55.peg.1299, g.55.peg.345, g.55.peg.3247, g.55.peg.4844, g.55.peg.4225, g.55.peg.4191, g.55.peg.4457, g.55.peg.3261, g.55.peg.4514, g.55.peg.1700, g.55.peg.1574, g.55.peg.316, g.55.peg.1169, g.55.peg.2651, g.55.peg.195, g.55.peg.4573, g.55.peg.2836, g.55.peg.2463, g.55.peg.2699, g.55.peg.488, g.55.peg.1357, g.55.peg.3165, g.55.peg.1156, g.55.peg.2539, g.55.peg.2667, g.55.peg.3647, g.55.peg.2556, g.55.peg.54, g.55.peg.1699, g.55.peg.4675, g.55.peg.4038

Subsystem: Pyruvate metabolism